Exchange/demand reaction in an organism or community that the file does not name
Subsystem of Oleispira_sp_MAG_04_testmultiplegenomes (TheMEMOLab/SalmonMicrobialGenomeAtlas_SMGA), a genome-scale metabolic model of an organism or community that the file does not name. It holds 96 reactions and 124 genes.

1. Demand for ATP, Cytosolic
   ATP + Water → ADP + proton + hydrogenphosphate  (cytosol)

2. DNA replication
   → DNA replication  (cytosol)
   Genes: (Oleispira_sp._MAG_04__testmultiplegenomes.RAST.CDS.2969 or Oleispira_sp._MAG_04__testmultiplegenomes.RAST.CDS.1881) or ((Oleispira_sp._MAG_04__testmultiplegenomes.RAST.CDS.1088 or Oleispira_sp._MAG_04__testmultiplegenomes.RAST.CDS.855) and Oleispira_sp._MAG_04__testmultiplegenomes.RAST.CDS.2617 and Oleispira_sp._MAG_04__testmultiplegenomes.RAST.CDS.2222 and Oleispira_sp._MAG_04__testmultiplegenomes.RAST.CDS.2223 and (Oleispira_sp._MAG_04__testmultiplegenomes.RAST.CDS.2268 or Oleispira_sp._MAG_04__testmultiplegenomes.RAST.CDS.3008) and (Oleispira_sp._MAG_04__testmultiplegenomes.RAST.CDS.1093 or Oleispira_sp._MAG_04__testmultiplegenomes.RAST.CDS.2230) and Oleispira_sp._MAG_04__testmultiplegenomes.RAST.CDS.1597 and (Oleispira_sp._MAG_04__testmultiplegenomes.RAST.CDS.2336 or Oleispira_sp._MAG_04__testmultiplegenomes.RAST.CDS.3717) and Oleispira_sp._MAG_04__testmultiplegenomes.RAST.CDS.3876 and Oleispira_sp._MAG_04__testmultiplegenomes.RAST.CDS.1266 and Oleispira_sp._MAG_04__testmultiplegenomes.RAST.CDS.2027 and (Oleispira_sp._MAG_04__testmultiplegenomes.RAST.CDS.1089 or Oleispira_sp._MAG_04__testmultiplegenomes.RAST.CDS.854) and (Oleispira_sp._MAG_04__testmultiplegenomes.RAST.CDS.851 or Oleispira_sp._MAG_04__testmultiplegenomes.RAST.CDS.1092) and (Oleispira_sp._MAG_04__testmultiplegenomes.RAST.CDS.197 or Oleispira_sp._MAG_04__testmultiplegenomes.RAST.CDS.1095 or Oleispira_sp._MAG_04__testmultiplegenomes.RAST.CDS.330) and Oleispira_sp._MAG_04__testmultiplegenomes.RAST.CDS.3664) or Oleispira_sp._MAG_04__testmultiplegenomes.RAST.CDS.1505 or Oleispira_sp._MAG_04__testmultiplegenomes.RAST.CDS.3943 or Oleispira_sp._MAG_04__testmultiplegenomes.RAST.CDS.2897

3. Protein biosynthesis
   → Protein biosynthesis  (cytosol)
   Genes: (Oleispira_sp._MAG_04__testmultiplegenomes.RAST.CDS.1458 and Oleispira_sp._MAG_04__testmultiplegenomes.RAST.CDS.599 and Oleispira_sp._MAG_04__testmultiplegenomes.RAST.CDS.2588 and Oleispira_sp._MAG_04__testmultiplegenomes.RAST.CDS.206 and Oleispira_sp._MAG_04__testmultiplegenomes.RAST.CDS.3639 and Oleispira_sp._MAG_04__testmultiplegenomes.RAST.CDS.2028 and Oleispira_sp._MAG_04__testmultiplegenomes.RAST.CDS.3195 and Oleispira_sp._MAG_04__testmultiplegenomes.RAST.CDS.1944 and Oleispira_sp._MAG_04__testmultiplegenomes.RAST.CDS.596 and Oleispira_sp._MAG_04__testmultiplegenomes.RAST.CDS.611 and Oleispira_sp._MAG_04__testmultiplegenomes.RAST.CDS.610 and (Oleispira_sp._MAG_04__testmultiplegenomes.RAST.CDS.2001 or Oleispira_sp._MAG_04__testmultiplegenomes.RAST.CDS.1096) and Oleispira_sp._MAG_04__testmultiplegenomes.RAST.CDS.675 and Oleispira_sp._MAG_04__testmultiplegenomes.RAST.CDS.2172 and Oleispira_sp._MAG_04__testmultiplegenomes.RAST.CDS.2634 and (Oleispira_sp._MAG_04__testmultiplegenomes.RAST.CDS.3800 or Oleispira_sp._MAG_04__testmultiplegenomes.RAST.CDS.1759) and Oleispira_sp._MAG_04__testmultiplegenomes.RAST.CDS.605 and (Oleispira_sp._MAG_04__testmultiplegenomes.RAST.CDS.169 or Oleispira_sp._MAG_04__testmultiplegenomes.RAST.CDS.349) and Oleispira_sp._MAG_04__testmultiplegenomes.RAST.CDS.613 and Oleispira_sp._MAG_04__testmultiplegenomes.RAST.CDS.3785 and Oleispira_sp._MAG_04__testmultiplegenomes.RAST.CDS.621 and Oleispira_sp._MAG_04__testmultiplegenomes.RAST.CDS.616 and Oleispira_sp._MAG_04__testmultiplegenomes.RAST.CDS.3855 and Oleispira_sp._MAG_04__testmultiplegenomes.RAST.CDS.607 and Oleispira_sp._MAG_04__testmultiplegenomes.RAST.CDS.608 and (Oleispira_sp._MAG_04__testmultiplegenomes.RAST.CDS.1094 or Oleispira_sp._MAG_04__testmultiplegenomes.RAST.CDS.2002) and Oleispira_sp._MAG_04__testmultiplegenomes.RAST.CDS.614 and Oleispira_sp._MAG_04__testmultiplegenomes.RAST.CDS.685 and Oleispira_sp._MAG_04__testmultiplegenomes.RAST.CDS.594 and Oleispira_sp._MAG_04__testmultiplegenomes.RAST.CDS.677 and Oleispira_sp._MAG_04__testmultiplegenomes.RAST.CDS.3196 and Oleispira_sp._MAG_04__testmultiplegenomes.RAST.CDS.620 and Oleispira_sp._MAG_04__testmultiplegenomes.RAST.CDS.2181 and Oleispira_sp._MAG_04__testmultiplegenomes.RAST.CDS.2184 and Oleispira_sp._MAG_04__testmultiplegenomes.RAST.CDS.2182 and (Oleispira_sp._MAG_04__testmultiplegenomes.RAST.CDS.1087 or Oleispira_sp._MAG_04__testmultiplegenomes.RAST.CDS.856) and Oleispira_sp._MAG_04__testmultiplegenomes.RAST.CDS.2770 and Oleispira_sp._MAG_04__testmultiplegenomes.RAST.CDS.207 and Oleispira_sp._MAG_04__testmultiplegenomes.RAST.CDS.602 and Oleispira_sp._MAG_04__testmultiplegenomes.RAST.CDS.2179 and Oleispira_sp._MAG_04__testmultiplegenomes.RAST.CDS.2263 and Oleispira_sp._MAG_04__testmultiplegenomes.RAST.CDS.615 and Oleispira_sp._MAG_04__testmultiplegenomes.RAST.CDS.609 and Oleispira_sp._MAG_04__testmultiplegenomes.RAST.CDS.3414 and Oleispira_sp._MAG_04__testmultiplegenomes.RAST.CDS.3330 and Oleispira_sp._MAG_04__testmultiplegenomes.RAST.CDS.3642 and Oleispira_sp._MAG_04__testmultiplegenomes.RAST.CDS.1950 and Oleispira_sp._MAG_04__testmultiplegenomes.RAST.CDS.1951 and Oleispira_sp._MAG_04__testmultiplegenomes.RAST.CDS.598 and Oleispira_sp._MAG_04__testmultiplegenomes.RAST.CDS.612 and Oleispira_sp._MAG_04__testmultiplegenomes.RAST.CDS.597 and Oleispira_sp._MAG_04__testmultiplegenomes.RAST.CDS.3933 and Oleispira_sp._MAG_04__testmultiplegenomes.RAST.CDS.606 and Oleispira_sp._MAG_04__testmultiplegenomes.RAST.CDS.684 and Oleispira_sp._MAG_04__testmultiplegenomes.RAST.CDS.2983 and Oleispira_sp._MAG_04__testmultiplegenomes.RAST.CDS.3874 and Oleispira_sp._MAG_04__testmultiplegenomes.RAST.CDS.212 and Oleispira_sp._MAG_04__testmultiplegenomes.RAST.CDS.601 and Oleispira_sp._MAG_04__testmultiplegenomes.RAST.CDS.604 and Oleispira_sp._MAG_04__testmultiplegenomes.RAST.CDS.618 and Oleispira_sp._MAG_04__testmultiplegenomes.RAST.CDS.2221 and Oleispira_sp._MAG_04__testmultiplegenomes.RAST.CDS.2804 and Oleispira_sp._MAG_04__testmultiplegenomes.RAST.CDS.211 and Oleispira_sp._MAG_04__testmultiplegenomes.RAST.CDS.1999 and Oleispira_sp._MAG_04__testmultiplegenomes.RAST.CDS.3777 and Oleispira_sp._MAG_04__testmultiplegenomes.RAST.CDS.617 and Oleispira_sp._MAG_04__testmultiplegenomes.RAST.CDS.2183 and Oleispira_sp._MAG_04__testmultiplegenomes.RAST.CDS.619 and (Oleispira_sp._MAG_04__testmultiplegenomes.RAST.CDS.1481 or Oleispira_sp._MAG_04__testmultiplegenomes.RAST.CDS.2505) and Oleispira_sp._MAG_04__testmultiplegenomes.RAST.CDS.3776 and Oleispira_sp._MAG_04__testmultiplegenomes.RAST.CDS.676 and Oleispira_sp._MAG_04__testmultiplegenomes.RAST.CDS.603 and Oleispira_sp._MAG_04__testmultiplegenomes.RAST.CDS.2895) or Oleispira_sp._MAG_04__testmultiplegenomes.RAST.CDS.2267 or Oleispira_sp._MAG_04__testmultiplegenomes.RAST.CDS.745 or Oleispira_sp._MAG_04__testmultiplegenomes.RAST.CDS.213 or Oleispira_sp._MAG_04__testmultiplegenomes.RAST.CDS.210

4. RNA transcription
   → RNA transcription  (cytosol)
   Genes: (Oleispira_sp._MAG_04__testmultiplegenomes.RAST.CDS.208 or Oleispira_sp._MAG_04__testmultiplegenomes.RAST.CDS.209) and Oleispira_sp._MAG_04__testmultiplegenomes.RAST.CDS.595 and Oleispira_sp._MAG_04__testmultiplegenomes.RAST.CDS.3361 and (Oleispira_sp._MAG_04__testmultiplegenomes.RAST.CDS.857 or Oleispira_sp._MAG_04__testmultiplegenomes.RAST.CDS.1086) and Oleispira_sp._MAG_04__testmultiplegenomes.RAST.CDS.2898 and (Oleispira_sp._MAG_04__testmultiplegenomes.RAST.CDS.183 or Oleispira_sp._MAG_04__testmultiplegenomes.RAST.CDS.907) and Oleispira_sp._MAG_04__testmultiplegenomes.RAST.CDS.2213 and (Oleispira_sp._MAG_04__testmultiplegenomes.RAST.CDS.209 or Oleispira_sp._MAG_04__testmultiplegenomes.RAST.CDS.208) and (Oleispira_sp._MAG_04__testmultiplegenomes.RAST.CDS.184 or Oleispira_sp._MAG_04__testmultiplegenomes.RAST.CDS.908) and Oleispira_sp._MAG_04__testmultiplegenomes.RAST.CDS.3859

Boundary reactions, cytosol, leaves the system: 5-deoxyribose; KDO(2)-lipid IV(A) with laurate.

Boundary reactions, extracellular space, both ways: Acetate; Acetaldehyde; Adenine; Adenosylcobalamin; D-alanine; L-alanyl-L-aspartate; L-alanyl-L-glutamine; L-alanyl-L-glutamate; L-alanylglycine; L-alanyl-L-histidine; L-alanyl-L-leucine; L-alanyl-L-threonine; L-asparagine; L-aspartate; Biotin; calcium(2+); Cob(I)alamin; Cadmium; L-cysteinylglycine; Choline; Chloride; Carbon dioxide; Co2+; Cu2+; Cytidine; 2-deoxyadenosine; laurate; Ethanolamine; Ethanol; Fe2+; Fe3+; Fumarate; glycolaldehyde; D-glucose; L-glutamate; Glycine; Glycyl-L-asparagine; Glycyl-L-aspartate; Glycerol 3-phosphate; Gly-Cys; Glycyl-L-glutamine; Glycyl-L-glutamate; Glycylleucine; Glycyl-L-methionine; Glycylphenylalanine; Glycylproline; Glycyl-L-tyrosine; Guanosine; proton; Water; Hexadecanoate (n-C16:0); Hg2+; L-histidine; L-isoleucine; Inosine; potassium; L-lysine; D-Mannose; L-methionyl-L-alanine; magnesium; Mn2+; Sodium; Nicotinate; Ammonium; nickel; O2; octadecanoate (n-C18:0); oxalate(2-); Lead; L-phenylalanine; Protoheme; hydrogenphosphate; Diphosphate; Phosphonate; L-proline; Riboflavin; D-serine; L-serine; sulfate; Succinate; Thiamin; Thymidine; L-tryptophan; tetradecanoate (n-C14:0); uracil; Uridine; L-valine; Xanthine; Zinc.

Boundary reactions, cytosol, both ways: Produced biomass.

Genes: Oleispira_sp._MAG_04__testmultiplegenomes.RAST.CDS.2969, Oleispira_sp._MAG_04__testmultiplegenomes.RAST.CDS.1881, Oleispira_sp._MAG_04__testmultiplegenomes.RAST.CDS.1088, Oleispira_sp._MAG_04__testmultiplegenomes.RAST.CDS.855, Oleispira_sp._MAG_04__testmultiplegenomes.RAST.CDS.2617, Oleispira_sp._MAG_04__testmultiplegenomes.RAST.CDS.2222, Oleispira_sp._MAG_04__testmultiplegenomes.RAST.CDS.2223, Oleispira_sp._MAG_04__testmultiplegenomes.RAST.CDS.2268, Oleispira_sp._MAG_04__testmultiplegenomes.RAST.CDS.3008, Oleispira_sp._MAG_04__testmultiplegenomes.RAST.CDS.1093, Oleispira_sp._MAG_04__testmultiplegenomes.RAST.CDS.2230, Oleispira_sp._MAG_04__testmultiplegenomes.RAST.CDS.1597, Oleispira_sp._MAG_04__testmultiplegenomes.RAST.CDS.2336, Oleispira_sp._MAG_04__testmultiplegenomes.RAST.CDS.3717, Oleispira_sp._MAG_04__testmultiplegenomes.RAST.CDS.3876, Oleispira_sp._MAG_04__testmultiplegenomes.RAST.CDS.1266, Oleispira_sp._MAG_04__testmultiplegenomes.RAST.CDS.2027, Oleispira_sp._MAG_04__testmultiplegenomes.RAST.CDS.1089, Oleispira_sp._MAG_04__testmultiplegenomes.RAST.CDS.854, Oleispira_sp._MAG_04__testmultiplegenomes.RAST.CDS.851, Oleispira_sp._MAG_04__testmultiplegenomes.RAST.CDS.1092, Oleispira_sp._MAG_04__testmultiplegenomes.RAST.CDS.197, Oleispira_sp._MAG_04__testmultiplegenomes.RAST.CDS.1095, Oleispira_sp._MAG_04__testmultiplegenomes.RAST.CDS.330, Oleispira_sp._MAG_04__testmultiplegenomes.RAST.CDS.3664, Oleispira_sp._MAG_04__testmultiplegenomes.RAST.CDS.1505, Oleispira_sp._MAG_04__testmultiplegenomes.RAST.CDS.3943, Oleispira_sp._MAG_04__testmultiplegenomes.RAST.CDS.2897, Oleispira_sp._MAG_04__testmultiplegenomes.RAST.CDS.1458, Oleispira_sp._MAG_04__testmultiplegenomes.RAST.CDS.599, Oleispira_sp._MAG_04__testmultiplegenomes.RAST.CDS.2588, Oleispira_sp._MAG_04__testmultiplegenomes.RAST.CDS.206, Oleispira_sp._MAG_04__testmultiplegenomes.RAST.CDS.3639, Oleispira_sp._MAG_04__testmultiplegenomes.RAST.CDS.2028, Oleispira_sp._MAG_04__testmultiplegenomes.RAST.CDS.3195, Oleispira_sp._MAG_04__testmultiplegenomes.RAST.CDS.1944, Oleispira_sp._MAG_04__testmultiplegenomes.RAST.CDS.596, Oleispira_sp._MAG_04__testmultiplegenomes.RAST.CDS.611, Oleispira_sp._MAG_04__testmultiplegenomes.RAST.CDS.610, Oleispira_sp._MAG_04__testmultiplegenomes.RAST.CDS.2001, Oleispira_sp._MAG_04__testmultiplegenomes.RAST.CDS.1096, Oleispira_sp._MAG_04__testmultiplegenomes.RAST.CDS.675, Oleispira_sp._MAG_04__testmultiplegenomes.RAST.CDS.2172, Oleispira_sp._MAG_04__testmultiplegenomes.RAST.CDS.2634, Oleispira_sp._MAG_04__testmultiplegenomes.RAST.CDS.3800, Oleispira_sp._MAG_04__testmultiplegenomes.RAST.CDS.1759, Oleispira_sp._MAG_04__testmultiplegenomes.RAST.CDS.605, Oleispira_sp._MAG_04__testmultiplegenomes.RAST.CDS.169, Oleispira_sp._MAG_04__testmultiplegenomes.RAST.CDS.349, Oleispira_sp._MAG_04__testmultiplegenomes.RAST.CDS.613, Oleispira_sp._MAG_04__testmultiplegenomes.RAST.CDS.3785, Oleispira_sp._MAG_04__testmultiplegenomes.RAST.CDS.621, Oleispira_sp._MAG_04__testmultiplegenomes.RAST.CDS.616, Oleispira_sp._MAG_04__testmultiplegenomes.RAST.CDS.3855, Oleispira_sp._MAG_04__testmultiplegenomes.RAST.CDS.607, Oleispira_sp._MAG_04__testmultiplegenomes.RAST.CDS.608, Oleispira_sp._MAG_04__testmultiplegenomes.RAST.CDS.1094, Oleispira_sp._MAG_04__testmultiplegenomes.RAST.CDS.2002, Oleispira_sp._MAG_04__testmultiplegenomes.RAST.CDS.614, Oleispira_sp._MAG_04__testmultiplegenomes.RAST.CDS.685, Oleispira_sp._MAG_04__testmultiplegenomes.RAST.CDS.594, Oleispira_sp._MAG_04__testmultiplegenomes.RAST.CDS.677, Oleispira_sp._MAG_04__testmultiplegenomes.RAST.CDS.3196, Oleispira_sp._MAG_04__testmultiplegenomes.RAST.CDS.620, Oleispira_sp._MAG_04__testmultiplegenomes.RAST.CDS.2181, Oleispira_sp._MAG_04__testmultiplegenomes.RAST.CDS.2184, Oleispira_sp._MAG_04__testmultiplegenomes.RAST.CDS.2182, Oleispira_sp._MAG_04__testmultiplegenomes.RAST.CDS.1087, Oleispira_sp._MAG_04__testmultiplegenomes.RAST.CDS.856, Oleispira_sp._MAG_04__testmultiplegenomes.RAST.CDS.2770, Oleispira_sp._MAG_04__testmultiplegenomes.RAST.CDS.207, Oleispira_sp._MAG_04__testmultiplegenomes.RAST.CDS.602, Oleispira_sp._MAG_04__testmultiplegenomes.RAST.CDS.2179, Oleispira_sp._MAG_04__testmultiplegenomes.RAST.CDS.2263, Oleispira_sp._MAG_04__testmultiplegenomes.RAST.CDS.615, Oleispira_sp._MAG_04__testmultiplegenomes.RAST.CDS.609, Oleispira_sp._MAG_04__testmultiplegenomes.RAST.CDS.3414, Oleispira_sp._MAG_04__testmultiplegenomes.RAST.CDS.3330, Oleispira_sp._MAG_04__testmultiplegenomes.RAST.CDS.3642, Oleispira_sp._MAG_04__testmultiplegenomes.RAST.CDS.1950, Oleispira_sp._MAG_04__testmultiplegenomes.RAST.CDS.1951, Oleispira_sp._MAG_04__testmultiplegenomes.RAST.CDS.598, Oleispira_sp._MAG_04__testmultiplegenomes.RAST.CDS.612, Oleispira_sp._MAG_04__testmultiplegenomes.RAST.CDS.597, Oleispira_sp._MAG_04__testmultiplegenomes.RAST.CDS.3933, Oleispira_sp._MAG_04__testmultiplegenomes.RAST.CDS.606, Oleispira_sp._MAG_04__testmultiplegenomes.RAST.CDS.684, Oleispira_sp._MAG_04__testmultiplegenomes.RAST.CDS.2983, Oleispira_sp._MAG_04__testmultiplegenomes.RAST.CDS.3874, Oleispira_sp._MAG_04__testmultiplegenomes.RAST.CDS.212, Oleispira_sp._MAG_04__testmultiplegenomes.RAST.CDS.601, Oleispira_sp._MAG_04__testmultiplegenomes.RAST.CDS.604, Oleispira_sp._MAG_04__testmultiplegenomes.RAST.CDS.618, Oleispira_sp._MAG_04__testmultiplegenomes.RAST.CDS.2221, Oleispira_sp._MAG_04__testmultiplegenomes.RAST.CDS.2804, Oleispira_sp._MAG_04__testmultiplegenomes.RAST.CDS.211, Oleispira_sp._MAG_04__testmultiplegenomes.RAST.CDS.1999, Oleispira_sp._MAG_04__testmultiplegenomes.RAST.CDS.3777, Oleispira_sp._MAG_04__testmultiplegenomes.RAST.CDS.617, Oleispira_sp._MAG_04__testmultiplegenomes.RAST.CDS.2183, Oleispira_sp._MAG_04__testmultiplegenomes.RAST.CDS.619, Oleispira_sp._MAG_04__testmultiplegenomes.RAST.CDS.1481, Oleispira_sp._MAG_04__testmultiplegenomes.RAST.CDS.2505, Oleispira_sp._MAG_04__testmultiplegenomes.RAST.CDS.3776, Oleispira_sp._MAG_04__testmultiplegenomes.RAST.CDS.676, Oleispira_sp._MAG_04__testmultiplegenomes.RAST.CDS.603, Oleispira_sp._MAG_04__testmultiplegenomes.RAST.CDS.2895, Oleispira_sp._MAG_04__testmultiplegenomes.RAST.CDS.2267, Oleispira_sp._MAG_04__testmultiplegenomes.RAST.CDS.745, Oleispira_sp._MAG_04__testmultiplegenomes.RAST.CDS.213, Oleispira_sp._MAG_04__testmultiplegenomes.RAST.CDS.210, Oleispira_sp._MAG_04__testmultiplegenomes.RAST.CDS.208, Oleispira_sp._MAG_04__testmultiplegenomes.RAST.CDS.209, Oleispira_sp._MAG_04__testmultiplegenomes.RAST.CDS.595, Oleispira_sp._MAG_04__testmultiplegenomes.RAST.CDS.3361, Oleispira_sp._MAG_04__testmultiplegenomes.RAST.CDS.857, Oleispira_sp._MAG_04__testmultiplegenomes.RAST.CDS.1086, Oleispira_sp._MAG_04__testmultiplegenomes.RAST.CDS.2898, Oleispira_sp._MAG_04__testmultiplegenomes.RAST.CDS.183, Oleispira_sp._MAG_04__testmultiplegenomes.RAST.CDS.907, Oleispira_sp._MAG_04__testmultiplegenomes.RAST.CDS.2213, Oleispira_sp._MAG_04__testmultiplegenomes.RAST.CDS.184, Oleispira_sp._MAG_04__testmultiplegenomes.RAST.CDS.908, Oleispira_sp._MAG_04__testmultiplegenomes.RAST.CDS.3859